Pathway: Metabolic pathways - Rickettsiales bacterium Ac37b (part 3 of 4)
KEGG pathway rbt01100
Organism: Rickettsiales bacterium Ac37b (Prokaryotes > Bacteria > Alphaproteobacteria > unclassified Rickettsiales)
The steps and any description are KEGG's general ones. This genome's genes are matched to them by orthology.

[Ubiquinone biosynthesis, prokaryotes, chorismate (+ polyprenyl-PP) => ubiquinol (module M00117, partly present)]
7) 2-Methoxy-6-all-trans-polyprenyl-1,4-benzoquinol <=> 5-Methoxy-2-methyl-3-(all-trans-polyprenyl)benzene-1,4-diol. S-Adenosyl-L-methionine + 2-Methoxy-6-all-trans-polyprenyl-1,4-benzoquinol <=> S-Adenosyl-L-homocysteine + 5-Methoxy-2-methyl-3-(all-trans-polyprenyl)benzene-1,4-diol (R09737, EC 2.1.1.201). Catalysed by demethylmenaquinone methyltransferase / 2-methoxy-6-polyprenyl-1,4-benzoquinol methylase: ubiE (NOVO_00515).
8) 5-Methoxy-2-methyl-3-(all-trans-polyprenyl)benzene-1,4-diol <=> 3-Demethylubiquinol. 5-Methoxy-2-methyl-3-(all-trans-polyprenyl)benzene-1,4-diol + Reduced acceptor + Oxygen <=> 3-Demethylubiquinol + Acceptor + H2O (R12067, EC 1.14.99.60). Catalysed by 3-demethoxyubiquinol 3-hydroxylase: coq7 (NOVO_02960).
9) 3-Demethylubiquinol <=> Ubiquinol. S-Adenosyl-L-methionine + 3-Demethylubiquinol <=> S-Adenosyl-L-homocysteine + Ubiquinol (R12657, EC 2.1.1.64). Catalysed by 2-polyprenyl-6-hydroxyphenyl methylase / 3-demethylubiquinone-9 3-methyltransferase: ubiG.

[De novo pyrimidine biosynthesis, glutamine (+ PRPP) => UMP (module M00051, partly present)]
1) L-Glutamine <=> Carbamoyl phosphate. 2 ATP + L-Glutamine + HCO3- + H2O <=> 2 ADP + Orthophosphate + L-Glutamate + Carbamoyl phosphate (R00575, EC 6.3.5.5). Catalysed by carbamoyl-phosphate synthase large subunit: carB (NOVO_08905), NOVO_09420; carbamoyl-phosphate synthase small subunit: carA (NOVO_08910).
2) Carbamoyl phosphate <=> N-Carbamoyl-L-aspartate. Carbamoyl phosphate + L-Aspartate <=> Orthophosphate + N-Carbamoyl-L-aspartate (R01397, EC 2.1.3.2). Catalysed by aspartate carbamoyltransferase catalytic subunit: pyrB (NOVO_01885).
3) N-Carbamoyl-L-aspartate <=> (S)-Dihydroorotate. (S)-Dihydroorotate + H2O <=> N-Carbamoyl-L-aspartate (R01993, EC 3.5.2.3). Catalysed by dihydroorotase: pyrC (NOVO_04200).
4) (S)-Dihydroorotate <=> Orotate. (S)-Dihydroorotate + Quinone <=> Orotate + Hydroquinone (R01868, EC 1.3.5.2). Catalysed by dihydroorotate dehydrogenase: pyrD (NOVO_07140).
5) Orotate + 5-Phospho-alpha-D-ribose 1-diphosphate <=> Orotidine 5'-phosphate. Orotidine 5'-phosphate + Diphosphate <=> Orotate + 5-Phospho-alpha-D-ribose 1-diphosphate (R01870, EC 2.4.2.10). Catalysed by orotate phosphoribosyltransferase: pyrE (NOVO_07975).
6) Orotidine 5'-phosphate <=> UMP. Orotidine 5'-phosphate <=> UMP + CO2 (R00965, EC 4.1.1.23). Catalysed by orotidine-5'-phosphate decarboxylase: NOVO_03595.

[GDP-D-Rha4N biosynthesis, Fru-6P => GDP-D-Rha4N (module M01006, partly present)]
1) D-Fructose 6-phosphate <=> D-Mannose 6-phosphate. D-Mannose 6-phosphate <=> D-Fructose 6-phosphate (R00772, EC 5.3.1.8). Catalysed by mannose-1-phosphate guanylyltransferase / mannose-6-phosphate isomerase: algA (NOVO_04940).
2) D-Mannose 6-phosphate <=> D-Mannose 1-phosphate. Reaction R01818. No gene is listed for this step.
3) D-Mannose 1-phosphate <=> GDP-mannose. GTP + D-Mannose 1-phosphate <=> Diphosphate + GDP-mannose (R00885, EC 2.7.7.13). Catalysed by mannose-1-phosphate guanylyltransferase / mannose-6-phosphate isomerase: algA.
4) GDP-mannose <=> GDP-4-dehydro-6-deoxy-D-mannose. GDP-mannose <=> GDP-4-dehydro-6-deoxy-D-mannose + H2O (R00888, EC 4.2.1.47). Catalysed by GDPmannose 4,6-dehydratase: gmd (NOVO_09400).
5) GDP-4-dehydro-6-deoxy-D-mannose <=> GDP-4-amino-4,6-dideoxy-alpha-D-mannose. GDP-4-amino-4,6-dideoxy-alpha-D-mannose + 2-Oxoglutarate <=> GDP-4-dehydro-6-deoxy-D-mannose + L-Glutamate (R10460, EC 2.6.1.102). Catalysed by perosamine synthetase: arnB_2 (NOVO_09405).

[CMP-KDO biosynthesis, ribulose-5P => CMP-KDO (module M00063, partly present)]
1) D-Ribulose 5-phosphate <=> D-Arabinose 5-phosphate. D-Arabinose 5-phosphate <=> D-Ribulose 5-phosphate (R01530, EC 5.3.1.13). Catalysed by arabinose-5-phosphate isomerase: kdsD (NOVO_03865).
2) D-Arabinose 5-phosphate <=> 3-Deoxy-D-manno-octulosonate 8-phosphate. 3-Deoxy-D-manno-octulosonate 8-phosphate + Orthophosphate <=> Phosphoenolpyruvate + D-Arabinose 5-phosphate + H2O (R03254, EC 2.5.1.55). Catalysed by 2-dehydro-3-deoxyphosphooctonate aldolase (KDO 8-P synthase): kdsA (NOVO_06450).
3) 3-Deoxy-D-manno-octulosonate 8-phosphate <=> 3-Deoxy-D-manno-octulosonate. Reaction R03350. No gene is listed for this step.
4) 3-Deoxy-D-manno-octulosonate <=> CMP-3-deoxy-D-manno-octulosonate. CTP + 3-Deoxy-D-manno-octulosonate <=> Diphosphate + CMP-3-deoxy-D-manno-octulosonate (R03351, EC 2.7.7.38). Catalysed by 3-deoxy-manno-octulosonate cytidylyltransferase (CMP-KDO synthetase): kdsB (NOVO_08480).

[C1-unit interconversion, prokaryotes (module M00140, partly present)]
1) Tetrahydrofolate <=> 5,10-Methylenetetrahydrofolate. 5,10-Methylenetetrahydrofolate + Glycine + H2O <=> Tetrahydrofolate + L-Serine (R00945, EC 2.1.2.1). Catalysed by glycine hydroxymethyltransferase: glyA2 (NOVO_02170).
2) 5,10-Methylenetetrahydrofolate <=> 5,10-Methenyltetrahydrofolate. 5,10-Methylenetetrahydrofolate + NADP+ <=> 5,10-Methenyltetrahydrofolate + NADPH (R01220, EC 1.5.1.5). Catalysed by methylenetetrahydrofolate dehydrogenase (NADP+) / methenyltetrahydrofolate cyclohydrolase: folD (NOVO_01645).
3) 5,10-Methenyltetrahydrofolate <=> 10-Formyltetrahydrofolate. 5,10-Methenyltetrahydrofolate + H2O <=> 10-Formyltetrahydrofolate + H+ (R01655, EC 3.5.4.9). Catalysed by methylenetetrahydrofolate dehydrogenase (NADP+) / methenyltetrahydrofolate cyclohydrolase: folD.
4) 10-Formyltetrahydrofolate <=> Tetrahydrofolate. Reaction R00943. No gene is listed for this step.

[Coenzyme A biosynthesis, pantothenate => CoA (module M00120, partly present)]
1) Pantothenate <=> D-4'-Phosphopantothenate. ATP + Pantothenate <=> ADP + D-4'-Phosphopantothenate (R03018, EC 2.7.1.33). Catalysed by type III pantothenate kinase: coaX (NOVO_08145).
2) D-4'-Phosphopantothenate <=> (R)-4'-Phosphopantothenoyl-L-cysteine. Reaction R04230 or R04231. No gene is listed for this step.
3) (R)-4'-Phosphopantothenoyl-L-cysteine <=> Pantetheine 4'-phosphate. Reaction R03269. No gene is listed for this step.
4) Pantetheine 4'-phosphate <=> Dephospho-CoA. ATP + Pantetheine 4'-phosphate <=> Diphosphate + Dephospho-CoA (R03035, EC 2.7.7.3). Catalysed by pantetheine-phosphate adenylyltransferase: coaD (NOVO_02605).
5) Dephospho-CoA <=> CoA. ATP + Dephospho-CoA <=> ADP + CoA (R00130, EC 2.7.1.24). Catalysed by dephospho-CoA kinase: coaE (NOVO_04565).

[Fatty acid biosynthesis, initiation (module M00082, partly present)]
1) Acetyl-CoA <=> Malonyl-CoA. Reaction R00742. No gene is listed for this step.
2) Malonyl-CoA <=> Malonyl-[acyl-carrier protein]. Malonyl-CoA + Acyl-carrier protein <=> CoA + Malonyl-[acyl-carrier protein] (R01626, EC 2.3.1.39). Catalysed by [acyl-carrier-protein] S-malonyltransferase: fabD (NOVO_02490).
3) From the substrate of step 1: Acetyl-CoA <=> Acetyl-[acyl-carrier protein]. Reaction R01624. No gene is listed for this step.
4) Acetyl-[acyl-carrier protein] + Malonyl-[acyl-carrier protein] <=> Acetoacetyl-[acp]. Reaction R04355 (fabF), as in step 1 of module M00083.
  Alternative to steps 3-4: Acetyl-CoA + Malonyl-[acyl-carrier protein] <=> Acetoacetyl-[acp]. Acetyl-CoA + Malonyl-[acyl-carrier protein] <=> Acetoacetyl-[acp] + CoA + CO2 (R10707, EC 2.3.1.180). Catalysed by 3-oxoacyl-[acyl-carrier-protein] synthase III: fabH (NOVO_04365).

[Ketone body biosynthesis, acetyl-CoA => acetoacetate/3-hydroxybutyrate/acetone (module M00088, partly present)]
1) Acetyl-CoA <=> Acetoacetyl-CoA. 2 Acetyl-CoA <=> CoA + Acetoacetyl-CoA (R00238, EC 2.3.1.9). Catalysed by acetyl-CoA C-acetyltransferase: phbA (NOVO_05870).
2) Acetoacetyl-CoA + Acetyl-CoA <=> (S)-3-Hydroxy-3-methylglutaryl-CoA. Reaction R01978. No gene is listed for this step.
3) (S)-3-Hydroxy-3-methylglutaryl-CoA <=> Acetoacetate + Acetyl-CoA. Reaction R01360. No gene is listed for this step.
4) Acetoacetate <=> (R)-3-Hydroxybutanoate. (R)-3-Hydroxybutanoate + NAD+ <=> Acetoacetate + NADH + H+ (R01361, EC 1.1.1.30). Catalysed by 3-hydroxybutyrate dehydrogenase: bdhA (NOVO_04770).
5) From the product of step 3: Acetoacetate <=> Acetone. Acetoacetate <=> Acetone + CO2 (R01366, EC 4.1.1.4). Catalysed by acetoacetate decarboxylase: adc (NOVO_06325).

[Thiamine biosynthesis, archaea, AIR (+ NAD+) => TMP/TPP (module M00896, partly present)]
1) Glycine + NAD+ <=> ADP-5-ethyl-4-methylthiazole-2-carboxylate. Reaction R12026. No gene is listed for this step.
2) ADP-5-ethyl-4-methylthiazole-2-carboxylate <=> 2-(2-Carboxy-4-methylthiazol-5-yl)ethyl phosphate. Reaction R10711. No gene is listed for this step.
3) New starting compound: Aminoimidazole ribotide <=> 4-Amino-2-methyl-5-(phosphooxymethyl)pyrimidine. Reaction R03472. No gene is listed for this step.
4) 4-Amino-2-methyl-5-(phosphooxymethyl)pyrimidine <=> 4-Amino-5-hydroxymethyl-2-methylpyrimidine diphosphate. Reaction R04509 (thiD), as in step 3 of module M00899.
5) 4-Amino-5-hydroxymethyl-2-methylpyrimidine diphosphate + 2-(2-Carboxy-4-methylthiazol-5-yl)ethyl phosphate <=> Thiamin monophosphate. 4-Amino-5-hydroxymethyl-2-methylpyrimidine diphosphate + 2-(2-Carboxy-4-methylthiazol-5-yl)ethyl phosphate <=> Thiamin monophosphate + Diphosphate + CO2 (R10712, EC 2.5.1.3). Catalysed by thiamine-phosphate pyrophosphorylase: thiE.
6) Thiamin monophosphate <=> Thiamin diphosphate. ATP + Thiamin monophosphate <=> ADP + Thiamin diphosphate (R00617, EC 2.7.4.16). Catalysed by thiamine-monophosphate kinase: thiL (NOVO_07500).

[C10-C20 isoprenoid biosynthesis, bacteria (module M00364, partly present)]
1) Dimethylallyl diphosphate + Isopentenyl diphosphate <=> Geranyl diphosphate. Dimethylallyl diphosphate + Isopentenyl diphosphate <=> Diphosphate + Geranyl diphosphate (R01658, EC 2.5.1.1). Catalysed by farnesyl diphosphate synthase: NOVO_01640.
2) Geranyl diphosphate + Isopentenyl diphosphate <=> trans,trans-Farnesyl diphosphate. Geranyl diphosphate + Isopentenyl diphosphate <=> Diphosphate + trans,trans-Farnesyl diphosphate (R02003, EC 2.5.1.10). Catalysed by farnesyl diphosphate synthase: NOVO_01640.
3) trans,trans-Farnesyl diphosphate + Isopentenyl diphosphate <=> Geranylgeranyl diphosphate. Reaction R02061. No gene is listed for this step.

[dTDP-L-Rha biosynthesis, Glc-1P => dTDP-L-Rha (module M00793, partly present)]
1) D-Glucose 1-phosphate <=> dTDP-glucose. dTTP + D-Glucose 1-phosphate <=> Diphosphate + dTDP-glucose (R02328, EC 2.7.7.24). Catalysed by glucose-1-phosphate thymidylyltransferase: rmlA (NOVO_01855).
2) dTDP-glucose <=> dTDP-4-oxo-6-deoxy-D-glucose. dTDP-glucose <=> dTDP-4-oxo-6-deoxy-D-glucose + H2O (R06513, EC 4.2.1.46). Catalysed by dTDP-glucose 4,6-dehydratase: rffG (NOVO_04740).
3) dTDP-4-oxo-6-deoxy-D-glucose <=> dTDP-4-dehydro-beta-L-rhamnose. Reaction R06514. No gene is listed for this step.
4) dTDP-4-dehydro-beta-L-rhamnose <=> dTDP-L-rhamnose. Reaction R02777. No gene is listed for this step.

[UDP-MurNAc biosynthesis, anhMurNAc => UDP-MurNAc (module M00996, partly present)]
1) 1,6-Anhydro-N-acetyl-beta-muramate <=> N-Acetylmuramic acid 6-phosphate. ATP + 1,6-Anhydro-N-acetyl-beta-muramate + H2O <=> ADP + N-Acetylmuramic acid 6-phosphate (R12755, EC 2.7.1.170). Catalysed by anhydro-N-acetylmuramic acid kinase: anmK (NOVO_04335).
2) N-Acetylmuramic acid 6-phosphate <=> N-Acetylmuramate. Reaction R11785. No gene is listed for this step.
3) N-Acetylmuramate <=> N-Acetylmuramic acid alpha-1-phosphate. Reaction R11024. No gene is listed for this step.
4) N-Acetylmuramic acid alpha-1-phosphate <=> UDP-N-acetylmuramate. N-Acetylmuramic acid alpha-1-phosphate + UTP <=> UDP-N-acetylmuramate + Diphosphate (R11025, EC 2.7.7.99). Catalysed by N-acetyl-alpha-D-muramate 1-phosphate uridylyltransferase: NOVO_04485.

[Further reactions]
  (S)-3-Hydroxyhexadecanoyl-CoA <=> 3-Oxopalmitoyl-CoA. (S)-3-Hydroxyhexadecanoyl-CoA + NAD+ <=> 3-Oxopalmitoyl-CoA + NADH + H+ (R04737, EC 1.1.1.35). Catalysed by 3-hydroxyacyl-CoA dehydrogenase: NOVO_02210.
  (S)-3-Hydroxytetradecanoyl-CoA <=> 3-Oxotetradecanoyl-CoA. (S)-3-Hydroxytetradecanoyl-CoA + NAD+ <=> 3-Oxotetradecanoyl-CoA + NADH (R04739, EC 1.1.1.35). Catalysed by 3-hydroxyacyl-CoA dehydrogenase: NOVO_02210.
  (S)-3-Hydroxydodecanoyl-CoA <=> 3-Oxododecanoyl-CoA. (S)-3-Hydroxydodecanoyl-CoA + NAD+ <=> 3-Oxododecanoyl-CoA + NADH + H+ (R04741, EC 1.1.1.35). Catalysed by 3-hydroxyacyl-CoA dehydrogenase: NOVO_02210.
  (S)-Hydroxydecanoyl-CoA <=> 3-Oxodecanoyl-CoA. (S)-Hydroxydecanoyl-CoA + NAD+ <=> 3-Oxodecanoyl-CoA + NADH + H+ (R04743, EC 1.1.1.35). Catalysed by 3-hydroxyacyl-CoA dehydrogenase: NOVO_02210.
  (S)-3-Hydroxyoctanoyl-CoA <=> 3-Oxooctanoyl-CoA. (S)-3-Hydroxyoctanoyl-CoA + NAD+ <=> 3-Oxooctanoyl-CoA + NADH + H+ (R04745, EC 1.1.1.35). Catalysed by 3-hydroxyacyl-CoA dehydrogenase: NOVO_02210.
  (S)-Hydroxyhexanoyl-CoA <=> 3-Oxohexanoyl-CoA. (S)-Hydroxyhexanoyl-CoA + NAD+ <=> 3-Oxohexanoyl-CoA + NADH + H+ (R04748, EC 1.1.1.35). Catalysed by 3-hydroxyacyl-CoA dehydrogenase: NOVO_02210.
  3-Oxohexanoyl-CoA <=> Butanoyl-CoA + Acetyl-CoA. Acetyl-CoA + Butanoyl-CoA <=> CoA + 3-Oxohexanoyl-CoA (R01177, EC 2.3.1.9). Catalysed by acetyl-CoA C-acetyltransferase: phbA.
  (S)-3-Hydroxybutanoyl-CoA <=> Acetoacetyl-CoA. (S)-3-Hydroxybutanoyl-CoA + NAD+ <=> Acetoacetyl-CoA + NADH + H+ (R01975, EC 1.1.1.35). Catalysed by 3-hydroxyacyl-CoA dehydrogenase: NOVO_02210.
  Propanoyl-CoA <=> (S)-Methylmalonyl-CoA. ATP + Propanoyl-CoA + HCO3- <=> ADP + Orthophosphate + (S)-Methylmalonyl-CoA (R01859, EC 6.4.1.3). Catalysed by propionyl-CoA carboxylase alpha subunit: accA1 (NOVO_07485); propionyl-CoA carboxylase beta subunit: accD5 (NOVO_07490).
  4-Hydroxy-2-oxopentanoate <=> Pyruvate + Acetaldehyde. Acetaldehyde + Pyruvate <=> 4-Hydroxy-2-oxopentanoate (R00750, EC 4.1.3.39). Catalysed by 4-hydroxy 2-oxovalerate aldolase: leuA (NOVO_02090).
  Phosphoenolpyruvate <=> Oxaloacetate. Orthophosphate + Oxaloacetate <=> H2O + Phosphoenolpyruvate + CO2 (R00345, EC 4.1.1.31). Catalysed by phosphoenolpyruvate carboxylase: NOVO_08665.
  Acetoacetyl-CoA <=> (R)-3-Hydroxybutanoyl-CoA. (R)-3-Hydroxybutanoyl-CoA + NADP+ <=> Acetoacetyl-CoA + NADPH + H+ (R01977, EC 1.1.1.36). Catalysed by acetoacetyl-CoA reductase: fabG_2 (NOVO_05865).
  L-Methionine <=> S-Adenosyl-L-methionine. Orthophosphate + Diphosphate + S-Adenosyl-L-methionine <=> ATP + L-Methionine + H2O (R00177, EC 2.5.1.6). Catalysed by S-adenosylmethionine synthetase: metK (NOVO_04775).
  5'-Methylthioadenosine <=> S-Methyl-5-thio-D-ribose 1-phosphate. 5'-Methylthioadenosine + Orthophosphate <=> Adenine + S-Methyl-5-thio-D-ribose 1-phosphate (R01402, EC 2.4.2.28). Catalysed by purine-nucleoside/S-methyl-5'-thioadenosine phosphorylase / adenosine deaminase: yfiH (NOVO_04315).
  trans-Anhydromevalonate 5-phosphate <=> Isopentenyl phosphate. trans-Anhydromevalonate 5-phosphate <=> Isopentenyl phosphate + CO2 (R12895, EC 4.1.1.126). Catalysed by flavin prenyltransferase: bsdB.
  3-Methyl-2-oxobutanoic acid <=> L-Valine. L-Valine + 2-Oxoglutarate <=> 3-Methyl-2-oxobutanoic acid + L-Glutamate (R01214, EC 2.6.1.42). Catalysed by branched-chain amino acid aminotransferase: ilvE (NOVO_08485).
  (S)-3-Methyl-2-oxopentanoic acid <=> L-Isoleucine. L-Isoleucine + 2-Oxoglutarate <=> (S)-3-Methyl-2-oxopentanoic acid + L-Glutamate (R02199, EC 2.6.1.42). Catalysed by branched-chain amino acid aminotransferase: ilvE.
  5-Oxopentanoate <=> Glutarate. 5-Oxopentanoate + NAD+ + H2O <=> Glutarate + NADH + H+ (R02401, EC 1.2.1.20). Catalysed by succinate-semialdehyde dehydrogenase / glutarate-semialdehyde dehydrogenase: gabD (NOVO_01840).
  3-(Imidazol-4-yl)-2-oxopropyl phosphate <=> L-Histidinol phosphate. L-Histidinol phosphate + 2-Oxoglutarate <=> 3-(Imidazol-4-yl)-2-oxopropyl phosphate + L-Glutamate (R03243, EC 2.6.1.9). Catalysed by histidinol-phosphate aminotransferase: hisC2 (NOVO_01090).
  2-Phosphoglycolate <=> Glycolate. 2-Phosphoglycolate + H2O <=> Glycolate + Orthophosphate (R01334, EC 3.1.3.18). Catalysed by phosphoglycolate phosphatase: NOVO_03780, NOVO_04205.
  Glycine <=> Ammonia. Glycine + Tetrahydrofolate + NAD+ <=> 5,10-Methylenetetrahydrofolate + Ammonia + CO2 + NADH + H+ (R01221, EC 1.4.1.27). Catalysed by dihydrolipoyl dehydrogenase: lpd, lpd3.
  Guanosine <=> alpha-D-Ribose 1-phosphate. Guanosine + Orthophosphate <=> Guanine + alpha-D-Ribose 1-phosphate (R02147, EC 2.4.2.1). Catalysed by purine-nucleoside/S-methyl-5'-thioadenosine phosphorylase / adenosine deaminase: yfiH.
  Demethylmenaquinol <=> Menaquinol. Demethylmenaquinol + S-Adenosyl-L-methionine <=> Menaquinol + S-Adenosyl-L-homocysteine (R09736, EC 2.1.1.163). Catalysed by demethylmenaquinone methyltransferase / 2-methoxy-6-polyprenyl-1,4-benzoquinol methylase: ubiE.
  Coproporphyrin III <=> Fe-coproporphyrin III. Fe-coproporphyrin III + 2 H+ <=> Coproporphyrin III + Fe2+ (R11329, EC 4.99.1.9). Catalysed by protoporphyrin/coproporphyrin ferrochelatase: hemH.
  L-Tryptophan <=> L-Formylkynurenine. L-Tryptophan + Oxygen <=> L-Formylkynurenine (R00678, EC 1.13.11.11). Catalysed by tryptophan 2,3-dioxygenase: NOVO_07770.
  Nicotinate D-ribonucleotide <=> Deamino-NAD+. ATP + Nicotinate D-ribonucleotide <=> Diphosphate + Deamino-NAD+ (R03005, EC 2.7.7.1). Catalysed by bifunctional NMN adenylyltransferase/nudix hydrolase: NOVO_03110.
  (Z)-But-2-ene-1,2,3-tricarboxylate <=> (2S,3R)-3-Hydroxybutane-1,2,3-tricarboxylate. (2S,3R)-3-Hydroxybutane-1,2,3-tricarboxylate <=> (Z)-But-2-ene-1,2,3-tricarboxylate + H2O (R04425, EC 4.2.1.99). Catalysed by aconitate hydratase A / 2-methylisocitrate dehydratase: acnA.
  L-Leucine <=> 4-Methyl-2-oxopentanoate. L-Leucine + 2-Oxoglutarate <=> 4-Methyl-2-oxopentanoate + L-Glutamate (R01090, EC 2.6.1.42). Catalysed by branched-chain amino acid aminotransferase: ilvE.
  Oxaloacetate <=> L-Aspartate. L-Aspartate + 2-Oxoglutarate <=> Oxaloacetate + L-Glutamate (R00355, EC 2.6.1.1). Catalysed by aspartate aminotransferase: NOVO_04030.
  Glycine <=> 5-Aminolevulinate. Succinyl-CoA + Glycine <=> 5-Aminolevulinate + CoA + CO2 (R00830, EC 2.3.1.37). Catalysed by 5-aminolevulinate synthase: hemA (NOVO_03265).
  N-Acetyl-L-glutamate 5-semialdehyde <=> N-Acetylornithine. N-Acetylornithine + 2-Oxoglutarate <=> N-Acetyl-L-glutamate 5-semialdehyde + L-Glutamate (R02283, EC 2.6.1.11). Catalysed by acetylornithine/N-succinyldiaminopimelate aminotransferase: astC.
  Anthraniloyl-CoA <=> 2-Methylquinolin-4-ol. Anthraniloyl-CoA + 2 Malonyl-CoA <=> 2-Methylquinolin-4-ol + 3 CO2 + 3 CoA (R12049, EC 2.3.1.-). Catalysed by acyl carrier protein: acpP (NOVO_03630).
  Shikimate <=> Shikimate 3-phosphate. ATP + Shikimate <=> ADP + Shikimate 3-phosphate (R02412, EC 2.7.1.71). Catalysed by shikimate kinase: aroK (NOVO_03680).
  D-Glucose 1-phosphate <=> UDP-glucose. UTP + D-Glucose 1-phosphate <=> Diphosphate + UDP-glucose (R00289, EC 2.7.7.9). Catalysed by UTP--glucose-1-phosphate uridylyltransferase: gtaB (NOVO_02845).
  3-Amino-2-oxopropyl phosphate <=> Pyridoxine phosphate. 3-Amino-2-oxopropyl phosphate + 1-Deoxy-D-xylulose 5-phosphate <=> Pyridoxine phosphate + Orthophosphate + 2 H2O (R05838, EC 2.6.99.2). Catalysed by pyridoxine 5-phosphate synthase: pdxJ (NOVO_04095).
  Pyridoxine phosphate <=> Pyridoxal phosphate. Pyridoxine phosphate + Oxygen <=> Hydrogen peroxide + Pyridoxal phosphate (R00278, EC 1.4.3.5). Catalysed by pyridoxamine 5'-phosphate oxidase: pdxH (NOVO_04230).
  Adenosine <=> Inosine. Adenosine + H2O <=> Inosine + Ammonia (R01560, EC 3.5.4.4). Catalysed by purine-nucleoside/S-methyl-5'-thioadenosine phosphorylase / adenosine deaminase: yfiH.
  Inosine <=> Hypoxanthine. Inosine + Orthophosphate <=> Hypoxanthine + alpha-D-Ribose 1-phosphate (R01863, EC 2.4.2.1). Catalysed by purine-nucleoside/S-methyl-5'-thioadenosine phosphorylase / adenosine deaminase: yfiH.
  Ammonia <=> L-Glutamine. ATP + L-Glutamate + Ammonia <=> ADP + Orthophosphate + L-Glutamine (R00253, EC 6.3.1.2). Catalysed by glutamine synthetase: glnA (NOVO_06575), puuA (NOVO_07010).
  Anthranilate <=> N-(5-Phospho-D-ribosyl)anthranilate. N-(5-Phospho-D-ribosyl)anthranilate + Diphosphate <=> Anthranilate + 5-Phospho-alpha-D-ribose 1-diphosphate (R01073, EC 2.4.2.18). Catalysed by anthranilate phosphoribosyltransferase: trpD (NOVO_02900).
  (2R)-3-Sulfolactate <=> 3-Sulfopyruvate. (2R)-3-Sulfolactate + NAD+ <=> 3-Sulfopyruvate + NADH + H+ (R07136, EC 1.1.1.37). Catalysed by malate dehydrogenase: mdh_1, mdh_2.
  L-Tyrosine <=> 3-(4-Hydroxyphenyl)pyruvate. L-Tyrosine + 2-Oxoglutarate <=> 3-(4-Hydroxyphenyl)pyruvate + L-Glutamate (R00734, EC 2.6.1.1, 2.6.1.9). Catalysed by aspartate aminotransferase: NOVO_04030; histidinol-phosphate aminotransferase: hisC2.
  8-Amino-7-(carboxyamino)nonanoate <=> Dethiobiotin. 8-Amino-7-(carboxyamino)nonanoate + ATP <=> Dethiobiotin + ADP + Orthophosphate (R12934, EC 6.3.3.3). Catalysed by dethiobiotin synthetase: bioD.
  1D-myo-Inositol 3-phosphate <=> myo-Inositol. 1D-myo-Inositol 3-phosphate + H2O <=> myo-Inositol + Orthophosphate (R01187, EC 3.1.3.25). Catalysed by myo-inositol-1(or 4)-monophosphatase: suhB (NOVO_02500).
  Dihydrolipoylprotein <=> Lipoylprotein. Dihydrolipoylprotein + NAD+ <=> Lipoylprotein + NADH + H+ (R03815, EC 1.8.1.4). Catalysed by dihydrolipoyl dehydrogenase: lpd, lpd3.
  1-Acyl-sn-glycerol 3-phosphate <=> Phosphatidate. Phosphatidate + CoA <=> 1-Acyl-sn-glycerol 3-phosphate + Acyl-CoA (R02241, EC 2.3.1.51). Catalysed by 1-acyl-sn-glycerol-3-phosphate acyltransferase: NOVO_01020.
  (S)-1-Pyrroline-5-carboxylate <=> L-Proline. L-Proline + NAD+ <=> (S)-1-Pyrroline-5-carboxylate + NADH + H+ (R01248, EC 1.5.1.2). Catalysed by pyrroline-5-carboxylate reductase: proC.
  Phenylpyruvate <=> L-Phenylalanine. L-Phenylalanine + 2-Oxoglutarate <=> Phenylpyruvate + L-Glutamate (R00694, EC 2.6.1.1, 2.6.1.9). Catalysed by aspartate aminotransferase: NOVO_04030; histidinol-phosphate aminotransferase: hisC2.
  Succinate semialdehyde <=> Succinate. Succinate semialdehyde + NAD+ + H2O <=> Succinate + NADH + H+ (R00713, EC 1.2.1.16). Catalysed by succinate-semialdehyde dehydrogenase / glutarate-semialdehyde dehydrogenase: gabD.
  Succinate semialdehyde <=> Succinate. Succinate semialdehyde + NADP+ + H2O <=> Succinate + NADPH + H+ (R00714, EC 1.2.1.16, 1.2.1.79). Catalysed by succinate-semialdehyde dehydrogenase / glutarate-semialdehyde dehydrogenase: gabD.
  Ubiquinone + NADH + H+ => Ubiquinol + NAD+. Ubiquinone + NADH + H+ + 4 H+ <=> Ubiquinol + NAD+ + 4 H+ (R11945, EC 7.1.1.2). Catalysed by NADH-quinone oxidoreductase subunit A: ndhC (NOVO_08065); NADH-quinone oxidoreductase subunit B: nuoB (NOVO_08070); NADH-quinone oxidoreductase subunit C: nqo5 (NOVO_08075); NADH-quinone oxidoreductase subunit D: nuoD (NOVO_08080); NADH-quinone oxidoreductase subunit E: nqo2 (NOVO_08085); NADH-quinone oxidoreductase subunit F: nqo1 (NOVO_08095); NADH-quinone oxidoreductase subunit G: nqo3 (NOVO_08100); NADH-quinone oxidoreductase subunit H: nuoH (NOVO_08105); NADH-quinone oxidoreductase subunit I: nuoI (NOVO_08110); NADH-quinone oxidoreductase subunit J: nuoJ (NOVO_08115); NADH-quinone oxidoreductase subunit K: nuoK (NOVO_08120); NADH-quinone oxidoreductase subunit L: nuoL (NOVO_08125); NADH-quinone oxidoreductase subunit M: nuoM (NOVO_08130); NADH-quinone oxidoreductase subunit N: nuoN (NOVO_08135).
  D-Ribose 5-phosphate <=> 5-Phospho-alpha-D-ribose 1-diphosphate. ATP + D-Ribose 5-phosphate <=> AMP + 5-Phospho-alpha-D-ribose 1-diphosphate (R01049, EC 2.7.6.1). Catalysed by ribose-phosphate pyrophosphokinase: prs (NOVO_07235).
  2-Oxoadipate <=> Glutaryl-CoA. 2-Oxoadipate + CoA + NAD+ <=> Glutaryl-CoA + CO2 + NADH + H+ (R01933, EC 1.2.1.-). Catalysed by dihydrolipoyl dehydrogenase: lpd, lpd3; 2-oxoglutarate dehydrogenase E2 component (dihydrolipoamide succinyltransferase): sucB.
  Malonyl-[acyl-carrier protein] + Hexadecanoyl-[acp] <=> 3-Oxostearoyl-[acp]. Hexadecanoyl-[acp] + Malonyl-[acyl-carrier protein] <=> 3-Oxostearoyl-[acp] + Acyl-carrier protein + CO2 (R07762, EC 2.3.1.179). Catalysed by 3-oxoacyl-[acyl-carrier-protein] synthase II: fabF.
  3-Oxostearoyl-[acp] <=> (3R)-3-Hydroxyoctadecanoyl-[acyl-carrier protein]. 3-Oxostearoyl-[acp] + NADPH + H+ <=> (3R)-3-Hydroxyoctadecanoyl-[acyl-carrier protein] + NADP+ (R07763, EC 1.1.1.100). Catalysed by 3-oxoacyl-[acyl-carrier protein] reductase: fabG_1.
  (3R)-3-Hydroxyoctadecanoyl-[acyl-carrier protein] <=> (2E)-Octadecenoyl-[acp]. (3R)-3-Hydroxyoctadecanoyl-[acyl-carrier protein] <=> (2E)-Octadecenoyl-[acp] + H2O (R07764, EC 2.3.1.-, 4.2.1.-). Catalysed by 3-hydroxyacyl-[acyl-carrier-protein] dehydratase: fabZ.
  (2E)-Octadecenoyl-[acp] <=> Octadecanoyl-[acyl-carrier protein]. (2E)-Octadecenoyl-[acp] + NADH + H+ <=> Octadecanoyl-[acyl-carrier protein] + NAD+ (R07765, EC 1.3.1.9). Catalysed by enoyl-[acyl-carrier protein] reductase I: fabI; enoyl-[acyl-carrier protein] reductase II: NOVO_07060.
  CoA <=> Acyl-carrier protein. CoA + Apo-[acyl-carrier protein] <=> Adenosine 3',5'-bisphosphate + Acyl-carrier protein (R01625, EC 2.7.8.7). Catalysed by holo-[acyl-carrier protein] synthase: acpS (NOVO_04090).
  Acetoacetyl-CoA <=> Acetoacetate. Succinyl-CoA + Acetoacetate <=> Succinate + Acetoacetyl-CoA (R00410, EC 2.8.3.5). Catalysed by 3-oxoacid CoA-transferase subunit A: scoA (NOVO_05780); 3-oxoacid CoA-transferase subunit B: scoB (NOVO_05785).
  (R)-3-Hydroxybutanoyl-CoA <=> Poly-beta-hydroxybutyrate. n (R)-3-Hydroxybutanoyl-CoA <=> Poly-beta-hydroxybutyrate + n CoA (R04254, EC 2.3.1.304). Catalysed by poly[(R)-3-hydroxyalkanoate] polymerase subunit PhaC: phbC (NOVO_05755), NOVO_06740.
  Poly-beta-hydroxybutyrate <=> (R)-3-((R)-3-Hydroxybutanoyloxy)butanoate. Poly-beta-hydroxybutyrate + H2O <=> Poly[(R)-3-hydroxybutanoate]x + (R)-3-((R)-3-Hydroxybutanoyloxy)butanoate (R05118, EC 3.1.1.75). Catalysed by poly(3-hydroxybutyrate) depolymerase: NOVO_01290.
  L-Glutamate <=> L-Glutamine. L-Glutamine + H2O <=> L-Glutamate + Ammonia (R00256, EC 3.5.1.2, 6.3.5.5). Catalysed by carbamoyl-phosphate synthase large subunit: carB, NOVO_09420; carbamoyl-phosphate synthase small subunit: carA; phosphoribosylformylglycinamidine synthase subunit PurQ / glutaminase: purQ.
  L-Glutamate <=> (S)-1-Pyrroline-5-carboxylate. (S)-1-Pyrroline-5-carboxylate + NAD+ + 2 H2O <=> L-Glutamate + NADH + H+ (R00707, EC 1.2.1.88). Catalysed by RHH-type transcriptional regulator, proline utilization regulon repressor / proline dehydrogenase / delta 1-pyrroline-5-carboxylate dehydrogenase: putA.
  2-Oxoglutarate <=> L-Glutamate. L-Glutamate + NAD+ + H2O <=> 2-Oxoglutarate + Ammonia + NADH + H+ (R00243, EC 1.4.1.2). Catalysed by glutamate dehydrogenase: gdhB (NOVO_05370).
  (4R)-4-Hydroxy-2-oxoglutarate <=> L-erythro-4-Hydroxyglutamate. L-erythro-4-Hydroxyglutamate + 2-Oxoglutarate <=> (4R)-4-Hydroxy-2-oxoglutarate + L-Glutamate (R05052, EC 2.6.1.1). Catalysed by aspartate aminotransferase: NOVO_04030.
  L-erythro-4-Hydroxyglutamate <=> L-1-Pyrroline-3-hydroxy-5-carboxylate. L-1-Pyrroline-3-hydroxy-5-carboxylate + NAD+ + 2 H2O <=> L-erythro-4-Hydroxyglutamate + NADH + H+ (R04444, EC 1.2.1.88). Catalysed by RHH-type transcriptional regulator, proline utilization regulon repressor / proline dehydrogenase / delta 1-pyrroline-5-carboxylate dehydrogenase: putA.
  L-erythro-4-Hydroxyglutamate <=> L-1-Pyrroline-3-hydroxy-5-carboxylate. L-1-Pyrroline-3-hydroxy-5-carboxylate + NADP+ + 2 H2O <=> L-erythro-4-Hydroxyglutamate + NADPH + H+ (R04445, EC 1.2.1.88). Catalysed by RHH-type transcriptional regulator, proline utilization regulon repressor / proline dehydrogenase / delta 1-pyrroline-5-carboxylate dehydrogenase: putA.
  L-erythro-4-Hydroxyglutamate <=> L-4-Hydroxyglutamate semialdehyde. L-erythro-4-Hydroxyglutamate + NADH + H+ <=> L-4-Hydroxyglutamate semialdehyde + NAD+ + H2O (R05051, EC 1.2.1.88). Catalysed by RHH-type transcriptional regulator, proline utilization regulon repressor / proline dehydrogenase / delta 1-pyrroline-5-carboxylate dehydrogenase: putA.
